AGORA2 Escherichia coli KTE61: Unassigned
Organism: Escherichia coli KTE61
5 reactions and 8 genes.

- ATP + proton + Propionate => Propinol adenylate + Diphosphate in the cytosol. Propanoate:CoA ligase (AMP-forming) irreversible, encoded by WP_000078239.1 or A1SU_RS01095.
- Propinol adenylate + Coenzyme A <=> AMP + proton + Propanoyl-CoA in the cytosol. Propinol Adenylate:Coa Ligase (AMP-Forming) Ec:6.2.1.17 Ec:6.2.1.1, encoded by WP_000078239.1 or A1SU_RS01095.
- ATP + D-glycerate => 3-Phospho-D-glycerate + ADP + proton in the cytosol. ATP:(R)-Glycerate 3-Phosphotransferase Ec:2.7.1.31, encoded by (A1SU_RS19680 or WP_001333621.1) or (WP_000789751.1 or A1SU_RS13990 or A1SU_RS09990).
- Isocitrate + Nicotinamide adenine dinucleotide phosphate <=> oxalatosuccinate(3-) + proton + Nicotinamide adenine dinucleotide phosphate - reduced in the cytosol. Isocitrate:NADP+ Oxidoreductase (Decarboxylating) Ec:1.1.1.42, encoded by A1SU_RS16605.
- oxalatosuccinate(3-) + proton => 2-Oxoglutarate + Carbon dioxide in the cytosol. Oxalosuccinate:NADP+ Oxidoreductase (Decarboxylating) Ec:1.1.1.42, encoded by A1SU_RS16605.

Genes: A1SU_RS16605, WP_000078239.1, A1SU_RS01095, A1SU_RS19680, WP_001333621.1, WP_000789751.1, A1SU_RS13990, A1SU_RS09990